Pathway: Amino sugar and nucleotide sugar metabolism - Sphingobium indicum B90A
KEGG pathway sinb00520
Organism: Sphingobium indicum B90A (Prokaryotes > Bacteria > Alphaproteobacteria > Sphingobium)
Derived from the reference map by orthology, which does not show that the pathway is active here.
Class: Metabolism > Glycan biosynthesis and metabolism

UDP-MurNAc biosynthesis, Fru-6P => UDP-MurNAc (module M00995, complete in this genome)
1. D-Fructose 6-phosphate => D-Glucosamine 6-phosphate. L-Glutamine + D-Fructose 6-phosphate <=> L-Glutamate + D-Glucosamine 6-phosphate (R00768, EC 2.6.1.16). Catalysed by glutamine---fructose-6-phosphate transaminase (isomerizing): SIDU_02895.
2. D-Glucosamine 6-phosphate <=> alpha-D-Glucosamine 1-phosphate. alpha-D-Glucosamine 1-phosphate <=> D-Glucosamine 6-phosphate (R02060, EC 5.4.2.10). Catalysed by phosphoglucosamine mutase: SIDU_01105.
3. alpha-D-Glucosamine 1-phosphate => N-Acetyl-alpha-D-glucosamine 1-phosphate. Acetyl-CoA + alpha-D-Glucosamine 1-phosphate <=> CoA + N-Acetyl-alpha-D-glucosamine 1-phosphate (R05332, EC 2.3.1.157). Catalysed by bifunctional UDP-N-acetylglucosamine pyrophosphorylase / glucosamine-1-phosphate N-acetyltransferase: glmU (SIDU_02885).
4. N-Acetyl-alpha-D-glucosamine 1-phosphate => UDP-N-acetyl-alpha-D-glucosamine. UTP + N-Acetyl-alpha-D-glucosamine 1-phosphate <=> Diphosphate + UDP-N-acetyl-alpha-D-glucosamine (R00416, EC 2.7.7.23). Catalysed by bifunctional UDP-N-acetylglucosamine pyrophosphorylase / glucosamine-1-phosphate N-acetyltransferase: glmU.
5. UDP-N-acetyl-alpha-D-glucosamine => UDP-N-acetyl-3-(1-carboxyvinyl)-D-glucosamine. Phosphoenolpyruvate + UDP-N-acetyl-alpha-D-glucosamine <=> UDP-N-acetyl-3-(1-carboxyvinyl)-D-glucosamine + Orthophosphate (R00660, EC 2.5.1.7). Catalysed by UDP-N-acetylglucosamine 1-carboxyvinyltransferase: SIDU_09830.
6. UDP-N-acetyl-3-(1-carboxyvinyl)-D-glucosamine => UDP-N-acetylmuramate. UDP-N-acetylmuramate + NAD+ <=> UDP-N-acetyl-3-(1-carboxyvinyl)-D-glucosamine + NADH + H+ (R03191, EC 1.3.1.98). Catalysed by UDP-N-acetylmuramate dehydrogenase: SIDU_00900. Alternatively: UDP-N-acetylmuramate + NADP+ <=> UDP-N-acetyl-3-(1-carboxyvinyl)-D-glucosamine + NADPH + H+ (R03192, EC 1.3.1.98). Catalysed by UDP-N-acetylmuramate dehydrogenase: SIDU_00900.

UDP-Glc biosynthesis, Glc => UDP-Glc (module M00549, complete in this genome)
1. alpha-D-Glucose => alpha-D-Glucose 6-phosphate. ATP + alpha-D-Glucose <=> ADP + alpha-D-Glucose 6-phosphate (R01786, EC 2.7.1.2). Catalysed by glucokinase: SIDU_04920, SIDU_16605.
2. alpha-D-Glucose 6-phosphate <=> D-Glucose 1-phosphate. D-Glucose 1-phosphate <=> alpha-D-Glucose 6-phosphate (R00959, EC 5.4.2.2). Catalysed by phosphoglucomutase: SIDU_05425.
3. D-Glucose 1-phosphate <=> UDP-glucose. UTP + D-Glucose 1-phosphate <=> Diphosphate + UDP-glucose (R00289, EC 2.7.7.9). Catalysed by UTP--glucose-1-phosphate uridylyltransferase: SIDU_14085.

GDP-Man biosynthesis, Fru-6P => GDP-Man (module M01000, complete in this genome)
1. D-Fructose 6-phosphate <=> D-Mannose 6-phosphate. D-Mannose 6-phosphate <=> D-Fructose 6-phosphate (R00772, EC 5.3.1.8). Catalysed by mannose-6-phosphate isomerase: SIDU_12435; mannose-1-phosphate guanylyltransferase / mannose-6-phosphate isomerase: cpsB (SIDU_13510).
2. D-Mannose 6-phosphate <=> D-Mannose 1-phosphate (R01818, EC 5.4.2.8). Catalysed by phosphomannomutase: SIDU_15785.
3. D-Mannose 1-phosphate <=> GDP-mannose. GTP + D-Mannose 1-phosphate <=> Diphosphate + GDP-mannose (R00885, EC 2.7.7.13). Catalysed by mannose-1-phosphate guanylyltransferase / mannose-6-phosphate isomerase: cpsB.

UDP-GlcA/GalA biosynthesis, UDP-Glc => UDP-GlcA => UDP-GalA (module M00999, complete in this genome)
1. UDP-glucose => UDP-glucuronate. UDP-glucose + H2O + 2 NAD+ <=> UDP-glucuronate + 2 NADH + 2 H+ (R00286, EC 1.1.1.22). Catalysed by UDPglucose 6-dehydrogenase: SIDU_04275, SIDU_05260.
2. UDP-glucuronate <=> UDP-D-galacturonate (R01385, EC 5.1.3.6). Catalysed by UDP-glucuronate 4-epimerase: SIDU_12855.

UDP-Galf biosynthesis, UDP-Glc => UDP-Galf (module M01004, complete in this genome)
1. UDP-glucose <=> UDP-alpha-D-galactose (R00291, EC 5.1.3.2). Catalysed by UDP-glucose 4-epimerase: SIDU_04955, SIDU_16025.
2. UDP-alpha-D-galactose <=> UDP-alpha-D-galactofuranose (R00505, EC 5.4.99.9). Catalysed by UDP-galactopyranose mutase: SIDU_12390, SIDU_18060.

UDP-MurNAc biosynthesis, anhMurNAc => UDP-MurNAc (module M00996, partly present)
1. 1,6-Anhydro-N-acetyl-beta-muramate => N-Acetylmuramic acid 6-phosphate. ATP + 1,6-Anhydro-N-acetyl-beta-muramate + H2O <=> ADP + N-Acetylmuramic acid 6-phosphate (R12755, EC 2.7.1.170). Catalysed by anhydro-N-acetylmuramic acid kinase: SIDU_07475.
2. N-Acetylmuramic acid 6-phosphate => N-Acetylmuramate. Reaction R11785. No gene is listed for this step.
3. N-Acetylmuramate => N-Acetylmuramic acid alpha-1-phosphate. N-Acetylmuramate + ATP <=> N-Acetylmuramic acid alpha-1-phosphate + ADP (R11024, EC 2.7.1.221). Catalysed by N-acetylmuramate 1-kinase: SIDU_06395.
4. N-Acetylmuramic acid alpha-1-phosphate => UDP-N-acetylmuramate. N-Acetylmuramic acid alpha-1-phosphate + UTP <=> UDP-N-acetylmuramate + Diphosphate (R11025, EC 2.7.7.99). Catalysed by N-acetyl-alpha-D-muramate 1-phosphate uridylyltransferase: SIDU_06390.

Further reactions
- UDP-glucuronate => UDP-D-xylose. UDP-glucuronate <=> UDP-D-xylose + CO2 (R01384, EC 4.1.1.35). Catalysed by UDP-glucuronate decarboxylase: SIDU_08635.
- UDP-N-acetyl-alpha-D-glucosamine <=> UDP-N-acetyl-D-mannosamine (R00420, EC 5.1.3.14). Catalysed by UDP-N-acetylglucosamine 2-epimerase (non-hydrolysing): SIDU_04280.
- N-Acetyl-D-glucosamine => N-Acetyl-alpha-D-glucosamine 1-phosphate. N-Acetyl-D-glucosamine + ATP <=> N-Acetyl-alpha-D-glucosamine 1-phosphate + ADP (R08968, EC 2.7.1.162, 2.7.1.-). Catalysed by N-acetylmuramate 1-kinase: SIDU_06395.
- Chitobiose => N-Acetyl-D-glucosamine. Chitobiose + H2O <=> 2 N-Acetyl-D-glucosamine (R00022, EC 3.2.1.52). Catalysed by beta-N-acetylhexosaminidase: SIDU_00785.
- alpha-D-Glucose 6-phosphate <=> beta-D-Fructose 6-phosphate (R02740, EC 5.3.1.9). Catalysed by glucose-6-phosphate isomerase: SIDU_05790.
- alpha-D-Glucose 6-phosphate <=> D-Fructose 6-phosphate (R13199, EC 5.3.1.9). Catalysed by glucose-6-phosphate isomerase: SIDU_05790.
- D-Glucose 1-phosphate <=> ADP-glucose. ATP + D-Glucose 1-phosphate <=> Diphosphate + ADP-glucose (R00948, EC 2.7.7.27). Catalysed by glucose-1-phosphate adenylyltransferase: SIDU_04385.
- D-Glucose 1-phosphate <=> CDP-glucose. CTP + D-Glucose 1-phosphate <=> Diphosphate + CDP-glucose (R00956, EC 2.7.7.33). Catalysed by glucose-1-phosphate cytidylyltransferase: SIDU_00055.
- UDP-L-arabinose <=> UDP-L-arabinofuranose (R09009, EC 5.4.99.9). Catalysed by UDP-galactopyranose mutase: SIDU_12390, SIDU_18060.
- D-Mannose => D-Mannose 6-phosphate. Protein N(pi)-phospho-L-histidine + D-Mannose <=> Protein histidine + D-Mannose 6-phosphate (R02630, EC 2.7.1.191). Catalysed by mannose PTS system EIIA component: SIDU_08855.
- D-Fructose => D-Fructose 6-phosphate. ATP + D-Fructose <=> ADP + D-Fructose 6-phosphate (R00760, EC 2.7.1.4). Catalysed by fructokinase: SIDU_12425.

Modules complete in this genome
- UDP-Glc biosynthesis, Glc => UDP-Glc (M00549)
- UDP-GlcNAc biosynthesis, prokaryotes, Fru-6P => UDP-GlcNAc (M00909)
- UDP-MurNAc biosynthesis, Fru-6P => UDP-MurNAc (M00995)
- UDP-GlcA/GalA biosynthesis, UDP-Glc => UDP-GlcA => UDP-GalA (M00999)
- UDP-Galf biosynthesis, UDP-Glc => UDP-Galf (M01004)
- GDP-Man biosynthesis, Fru-6P => GDP-Man (M01000)
